One subsystem of 203.100 (emmamglass/PATHGENN), a genome-scale metabolic model of Campylobacter rectus: 5 reactions and 6 genes.
The model file names no subsystems; reactions are grouped by the subsystem or pathway that their identifiers have in BiGG, VMH, KEGG or MetaCyc, so a group may be only a fragment of its pathway.
Identifiers like cij:WG74_03375 are KEGG genes, often of other species, which seem to stand in for this genome's matching genes.

reaction | equation | compartment | EC | gene rule | PMID
3-Hydroxypropionyl-CoA hydro-lyase | 3-Hydroxypropanoyl-CoA ⇌ Acrylyl-CoA + H2O | cytosol | 4.2.1.116, 4.2.1.17 | cij:WG74_03375 | -
L-Aspartate 1-Carboxy-Lyase (Beta-Alanine-Forming) | L-Aspartate + H+ → beta-Alanine + CO2 | cytosol | 4.1.1.11, 4.1.1.15 | hey:MWE_1561 or crx:CRECT_0108 | -
3-aminopropanal:NAD+ oxidoreductase | 3-Aminopropanal + H2O + NAD ⇌ NADH + 2 H+ + beta-Alanine | cytosol | 1.2.1.-, 1.2.1.19, 1.2.1.3 | crx:CRECT_2215 | -
Pantoate:Beta-Alanine Ligase (Amp-Forming) | ATP + beta-Alanine + Pantoate → PPi + AMP + 2 H+ + PAN | cytosol | 6.3.2.1 | crx:CRECT_1743 | -
Malonyl-CoA Decarboxylase | H+ + Malonyl-CoA → CO2 + Acetyl-CoA | cytosol | 4.1.1.9 | sme:SMa0151 | -

Subsystem: beta-Alanine metabolism